Lysine degradation - Listeria monocytogenes SLCC2479 (serotype 3c)
KEGG pathway lmoy00310
Organism: Listeria monocytogenes SLCC2479 (serotype 3c) (Prokaryotes > Bacteria > Bacilli > Listeria)
Genes are placed on KEGG's reference pathway by orthology. The organism may not use every step.
Class: Metabolism > Amino acid metabolism

Reactions:
- 5-Oxopentanoate <=> Glutarate. 5-Oxopentanoate + NAD+ + H2O <=> Glutarate + NADH + H+ (R02401, EC 1.2.1.20). Catalysed by succinate-semialdehyde dehydrogenase / glutarate-semialdehyde dehydrogenase: gabD (LMOSLCC2479_0925).
- Acetoacetyl-CoA => Acetyl-CoA. 2 Acetyl-CoA <=> CoA + Acetoacetyl-CoA (R00238, EC 2.3.1.9). Catalysed by acetyl-CoA C-acetyltransferase: LMOSLCC2479_1474.
- Enzyme N6-(dihydrolipoyl)lysine => Enzyme N6-(lipoyl)lysine. Enzyme N6-(dihydrolipoyl)lysine + NAD+ <=> Enzyme N6-(lipoyl)lysine + NADH + H+ (R07618, EC 1.8.1.4). Catalysed by dihydrolipoyl dehydrogenase: LMOSLCC2479_1431, pdhD (LMOSLCC2479_1068).
- D-Lysine <=> 6-Amino-2-oxohexanoate. D-Lysine + 2-Oxo acid <=> 6-Amino-2-oxohexanoate + D-Amino acid (R02851, EC 2.6.1.21). Catalysed by D-alanine transaminase: dat (LMOSLCC2479_1682).
